SRR9221909.asm1 (Gibbons-Lab/2021_microbiome_course_data): Purine metabolism
Organism: an organism or community that the file does not name
12 reactions and 10 genes.
The model file names no subsystems; reactions are grouped by the subsystem or pathway that their identifiers have in BiGG, VMH, KEGG or MetaCyc, so a group may be only a fragment of its pathway.

- DGDP + H+ + Phosphoenolpyruvate => DGTP + Pyruvate in the cytosol. DGTP:pyruvate 2-O-phosphotransferase, cytosol (EC 2.7.1.40), encoded by k79_114_83.
- ATP + Reduced FMN => DATP + FMN C17H19N4O9P + H2O in the cytosol. ANTDR, encoded by k79_37_35.
- ADP + ATP + 4 H+ => P1,P3-Bis(5-adenosyl) triphosphate + Diphosphate in the cytosol. AP3S, encoded by k79_15_18.
- H2O + P1,P3-Bis(5-adenosyl) triphosphate => ADP + AMP + 5 H+ in the cytosol. TPHAP, no gene assigned.
- ATP + Deoxyadenosine => ADP + DAMP + H+ in the cytosol. Deoxyadenosine kinase (EC 2.7.1.145, 2.7.1.74, 2.7.1.76), encoded by k79_122_161 or k79_16_5.
- ATP + Deoxyguanosine => ADP + DGMP + H+ in the cytosol. Deoxyguanosine kinase (EC 2.7.1.113, 2.7.1.145, 2.7.1.74), encoded by k79_106_10 or k79_122_161 or k79_16_6.
- ATP + GTP + 6 H+ => AMP + PppGpp in the cytosol. GDPDPKE, encoded by k79_106_91 or k79_121_5.
- H2O + PppGpp => 8 H+ + Phosphate + Guanosine 3',5'-bis(diphosphate) in the cytosol. GDTPR, encoded by k79_121_5 or k79_37_89.
- H2O + PppGpp => GTP + 7 H+ + Diphosphate in the cytosol. PPGPPDPE, encoded by k79_106_91.
- 2-Deoxy-D-ribose 1-phosphate + 2 H+ <=> 2-deoxy-alpha-D-ribose 1-phosphate in the cytosol. R1PI, no gene assigned.
- Reduced FMN + GTP => DGTP + FMN C17H19N4O9P + H2O in the cytosol. RNTR2_2, encoded by k79_37_35.
- DADP + H+ + Phosphoenolpyruvate => DATP + Pyruvate in the cytosol. DATP:pyruvate O2-phosphotransferase Purine metabolism EC:2.7.1.40, encoded by k79_114_83.